AraRoot (ssbio/AraRoot): Ubiquinone and other terpenoid-quinone biosynthesis
Organism: Arabidopsis thaliana
37 reactions and 33 genes.
The model file names no subsystems; reactions are grouped by the subsystem or pathway that their identifiers have in BiGG, VMH, KEGG or MetaCyc, so a group may be only a fragment of its pathway.

1. L-Tyrosine:2-oxoglutarate aminotransferase
   2-Oxoglutarate + L-Tyrosine <=> L-Glutamate + p-hydroxyphenylpyruvate  (cytosol)
   Genes: ASP4 or HISN6B or AAT or TAT3 or ASP1 or AT4G23590 or AT4G28410 or AT4G28420 or ASP5 or HPA1 or ASP3 or ASP2 or AT5G36160 or TAT7

2. 4-Hydroxyphenylpyruvate:oxygen oxidoreductase
   O2 + p-hydroxyphenylpyruvate => CO2 + Homogentisate  (cytosol)
   Genes: PDS1

3. L-Tyrosine:2-oxoglutarate aminotransferase
   2-Oxoglutarate + L-Tyrosine <=> L-Glutamate + p-hydroxyphenylpyruvate  (mitochondrion)
   Genes: ASP4 or HISN6B or AAT or TAT3 or ASP1 or AT4G23590 or AT4G28410 or AT4G28420 or ASP5 or HPA1 or ASP3 or ASP2 or AT5G36160 or TAT7

4. L-Tyrosine:2-oxoglutarate aminotransferase
   2-Oxoglutarate + L-Tyrosine <=> L-Glutamate + p-hydroxyphenylpyruvate  (compartment p)
   Genes: ASP4 or HISN6B or AAT or TAT3 or ASP1 or AT4G23590 or AT4G28410 or AT4G28420 or ASP5 or HPA1 or ASP3 or ASP2 or AT5G36160 or TAT7

5. 4-Hydroxyphenylpyruvate:oxygen oxidoreductase
   O2 + p-hydroxyphenylpyruvate => CO2 + Homogentisate  (compartment p)
   Genes: PDS1

6. rxn07331
   Homogentisate + Phytyl diphosphate => CO2 + PPi + 2-Methyl-6-phytylquinol  (compartment p)
   Genes: HPT1

7. rxn07332
   S-Adenosyl-L-methionine + 2-Methyl-6-phytylquinol <=> S-Adenosyl-homocysteine + 2,3-Dimethyl-5-phytylquinol  (compartment p)
   Genes: APG1

8. S-adenosyl-L-methionine:3-hexaprenyl-4,5-dihydroxylate
   3-Hexaprenyl-4,5-dihydroxybenzoate + S-Adenosyl-L-methionine <=> H+ + 3-Hexaprenyl-4-hydroxy-5-methoxybenzoate + S-Adenosyl-homocysteine  (compartment p)
   Genes: COQ3

9. 2-octaprenyl-6-hydroxyphenol methylase
   S-Adenosyl-L-methionine + 2-Octaprenyl-6-hydroxyphenol <=> S-Adenosyl-homocysteine + 2-Octaprenyl-6-methoxyphenol  (compartment p)

10. rxn07333
   2,3-Dimethyl-5-phytylquinol => gamma-Tocopherol  (compartment p)
   Genes: VTE1

11. S-adenosyl-L-methionine:gamma-tocopherol 5-O-methyltransferase
   gamma-Tocopherol + S-Adenosyl-L-methionine => Vitamin E + S-Adenosyl-homocysteine  (compartment p)
   Genes: G-TMT

12. rxn07334
   2-Methyl-6-phytylquinol => delta-Tocopherol  (compartment p)
   Genes: VTE1

13. rxn07335
   S-Adenosyl-L-methionine + delta-Tocopherol => S-Adenosyl-homocysteine + beta-Tocopherol  (compartment p)
   Genes: G-TMT

14. L-Tyrosine:2-oxoglutarate aminotransferase
   2-Oxoglutarate + L-Tyrosine <=> L-Glutamate + p-hydroxyphenylpyruvate  (compartment x)
   Genes: ASP4 or HISN6B or AAT or TAT3 or ASP1 or AT4G23590 or AT4G28410 or AT4G28420 or ASP5 or HPA1 or ASP3 or ASP2 or AT5G36160 or TAT7

15. chorismate pyruvate-lyase (4-hydroxybenzoate-forming)
   Chorismate => Pyruvate + 4-Hydroxybenzoate  (cytosol)

16. chorismate pyruvate-lyase (4-hydroxybenzoate-forming)
   Chorismate => Pyruvate + 4-Hydroxybenzoate  (compartment p)

17. Hydroxybenzoate octaprenyltransferase
   4-Hydroxybenzoate + Farnesylfarnesylgeraniol <=> PPi + 3-Octaprenyl-4-hydroxybenzoate  (compartment p)
   Genes: PPT1

18. Octaprenyl-hydroxybenzoate decarboxylase
   3-Octaprenyl-4-hydroxybenzoate <=> CO2 + 2-Octaprenylphenol  (compartment p)

19. 4-Coumarate:CoA ligase (AMP-forming)
   CoA + 4-Coumarate + ATP => 4-Coumaroyl-CoA + PPi + AMP  (compartment x)
   Genes: 4CL1 or ACOS5 or 4CL3 or 4CL5 or 4CL2 or AT4G05160 or AT4G19010 or AT5G63380

20. Chorismate hydroxymutase
   Chorismate => Isochorismate  (cytosol)
   Genes: ICS2 or PHYLLO or EDS16

21. 2-succinyl-5-enolpyruvyl-6-hydroxy-3-cyclohexene-1-carboxylate
   2-Oxoglutarate + Isochorismate => 2-Succinyl-5-enolpyruvyl-6-hydroxy-3-cyclohexene-1-carboxylate + CO2  (cytosol)
   Genes: PHYLLO

22. Chorismate hydroxymutase
   Chorismate => Isochorismate  (compartment p)
   Genes: ICS2 or PHYLLO or EDS16

23. trans-cinnamate,NADPH:oxygen oxidoreductase (4-hydroxylating)
   H+ + NADPH + O2 + (E)-Cinnamate => H2O + NADP + 4-Coumarate  (cytosol)

24. 4-Coumarate:CoA ligase (AMP-forming)
   CoA + 4-Coumarate + ATP => 4-Coumaroyl-CoA + PPi + AMP  (cytosol)
   Genes: 4CL1 or ACOS5 or 4CL3 or 4CL5 or 4CL2 or AT4G05160 or AT4G19010 or AT5G63380

25. rxn03390
   O2 + 2-Hexaprenyl-6-methoxyphenol => H2O + 2-Hexaprenyl-6-methoxy-1,4-benzoquinone  (compartment p)

26. rxn03391
   S-Adenosyl-L-methionine + 2-Hexaprenyl-6-methoxy-1,4-benzoquinone => S-Adenosyl-homocysteine + 2-Hexaprenyl-3-methyl-6-methoxy-1,4-benzoquinone  (compartment p)

27. rxn03392
   H+ + NADPH + O2 + 2-Hexaprenyl-3-methyl-6-methoxy-1,4-benzoquinone <=> H2O + NADP + 2-Hexaprenyl-3-methyl-5-hydroxy-6-methoxy-1,4-benzoquinone  (compartment p)

28. R04990[R,p,GS1]
   S-Adenosyl-L-methionine + 2-Octaprenyl-6-methoxy-1,4-benzoquinone => S-Adenosyl-homocysteine + 2-Octaprenyl-3-methyl-6-methoxy-1,4-benzoquinone  (compartment p)

29. s-adenosylmethione:2-demethylmenaquinol methyltransferase
   S-Adenosyl-L-methionine + 2dmmq7 => S-Adenosyl-homocysteine + mql7  (mitochondrion)

30. s-adenosylmethione:2-demethylmenaquinol methyltransferase
   S-Adenosyl-L-methionine + 2dmmq7 => S-Adenosyl-homocysteine + mql7  (compartment x)

31. rxn06943
   Farnesylfarnesylgeraniol + 1-4-Dihydroxy-2-naphthoate => CO2 + PPi + 2dmmq7  (compartment p)

32. s-adenosylmethione:2-demethylmenaquinol methyltransferase
   S-Adenosyl-L-methionine + 2dmmq7 => S-Adenosyl-homocysteine + mql7  (compartment p)

33. rxn04673
   Phytyl diphosphate + 1-4-Dihydroxy-2-naphthoate => PPi + CO2 + Demethylphylloquinone  (compartment p)

34. rxn05024
   1,4-Dihydroxy-2-naphthoyl-CoA + H2O <=> Succinylbenzoyl-CoA + H+  (cytosol)
   Genes: ECHID

35. 2-hexaprenyl-3-methyl-5-hydroxy-6-methoxy-1,4-benzoquinone methyltransferase, mitochondrial
   2-Hexaprenyl-3-methyl-5-hydroxy-6-methoxy-1,4-benzoquinone + S-Adenosyl-L-methionine => Ubiquinone-6 + S-Adenosyl-homocysteine  (cytosol)
   Genes: COQ3

36. S-adenosyl-L-methionine:3-hexaprenyl-4,5-dihydroxylate
   3-Hexaprenyl-4-hydroxy-5-methoxybenzoate + S-Adenosyl-homocysteine + H+ => 3-Hexaprenyl-4,5-dihydroxybenzoate + S-Adenosyl-L-methionine  (cytosol)
   Genes: COQ3

37. rxn07335
   beta-Tocopherol + S-Adenosyl-homocysteine => delta-Tocopherol + S-Adenosyl-L-methionine  (cytosol)
   Genes: G-TMT